One subsystem of AGORA 1.03 Clostridium methylpentosum R2, DSM 5476, a genome-scale metabolic model of Clostridium methylpentosum R2, DSM 5476: 15 reactions and 25 genes.

1. acetaldehyde dehydrogenase (acetylating), EC 1.2.1.10
   acetaldehyde + CoA + NAD+ ⇌ Acetyl-CoA + H+ + NADH  (cytosol)
   Genes: 537013.3.peg.223

2. Acetyl-CoA:carbon-dioxide ligase (ADP-forming)
   Acetyl-CoA + Carboxybiotin-carboxyl-carrier protein → Holocarboxylase (biotin covalent bound to Lys residue of apoC) + Malonyl-CoA  (cytosol)
   Genes: 537013.3.peg.1666 or (537013.3.peg.394 and 537013.3.peg.395)

3. Pyruvate-flavodoxin oxidoreductase (EC 1.2.7.-)
   Acetyl-CoA + CO2 + Reduced ferredoxin ⇌ CoA + Oxidized ferredoxin + H+ + pyruvate  (cytosol)
   Genes: 537013.3.peg.587

4. L-Lactate dehydrogenase, reversible
   2 Ferricytochrome c + (S)-lactate ⇌ 2 Ferrocytochrome C + 2 H+ + pyruvate  (cytosol)
   Genes: 537013.3.peg.1809 or 537013.3.peg.2222

5. pyruvate formate lyase, EC 2.3.1.54
   CoA + pyruvate → Acetyl-CoA + Formate  (cytosol)
   Genes: (537013.3.peg.380 and 537013.3.peg.381) or (537013.3.peg.642 and 537013.3.peg.643)

6. phosphotransacetylase, EC 2.3.1.8
   Acetyl-CoA + phosphate ⇌ Acetyl phosphate + CoA  (cytosol)

7. acetate kinase, EC 2.7.2.1, 2.7.2.15
   acetate + ATP ⇌ Acetyl phosphate + ADP  (cytosol)
   Genes: 537013.3.peg.156 or 537013.3.peg.213

8. alcohol dehydrogenase (glycerol), EC 1.1.1.21, 1.1.1.72
   D-Glyceraldehyde + H+ + NADH ⇌ Glycerol + NAD+  (cytosol)
   Genes: 537013.3.peg.2182 or 537013.3.peg.223 or 537013.3.peg.763

9. alcohol dehydrogenase (butanol), EC 1.1.1, 1.1.1.-
   butanol + NAD+ ⇌ Butanal + H+ + NADH  (cytosol)
   Genes: 537013.3.peg.1220 or 537013.3.peg.1582 or 537013.3.peg.232 or 537013.3.peg.439 or 537013.3.peg.653 or 537013.3.peg.897

10. L-Lactate dehydrogenase (ubiquinone), EC 1.1.2.3
   (S)-lactate + Ubiquinone-8 → pyruvate + Ubiquinol-8  (cytosol)
   Genes: 537013.3.peg.1809 or 537013.3.peg.2222

11. L-Lactate dehydrogenase (menaquinone), EC 1.1.2.3
   (S)-lactate + Menaquinone 8 → Menaquinol 8 + pyruvate  (cytosol)
   Genes: 537013.3.peg.1809 or 537013.3.peg.2222

12. Malic Enzyme (NADP), EC 1.1.1.40
   (S)-malate(2-) + NADP+ → CO2 + NADPH + pyruvate  (cytosol)
   Genes: 537013.3.peg.2221

13. Methylglyoxal Synthase, EC 4.2.3.3
   Dihydroxyacetone phosphate → methylglyoxal + phosphate  (cytosol)
   Genes: 537013.3.peg.364

14. Lactoylglutathione Lyase, EC 4.4.1.5
   Reduced glutathione + methylglyoxal → (R)-S-lactoylglutathionate(1-)  (cytosol)
   Genes: 537013.3.peg.419

15. Hydroxyacylglutathione Hydrolase, EC 3.1.2.6
   H2O + (R)-S-lactoylglutathionate(1-) → Reduced glutathione + H+ + (R)-lactate  (cytosol)
   Genes: 537013.3.peg.1036

Subsystem: Pyruvate metabolism